One subsystem of SRR9274798.asm1 (Gibbons-Lab/2021_microbiome_course_data), a genome-scale metabolic model of an organism or community that the file does not name: 5 reactions and 10 genes.
The model file names no subsystems; reactions are grouped by the subsystem or pathway that their identifiers have in BiGG, VMH, KEGG or MetaCyc, so a group may be only a fragment of its pathway.

reaction | equation | compartment | EC | gene rule | PMID
GABA transport via ABC system  periplasm | 4-Aminobutanoate [periplasm] + ATP [cytosol] + H2O [cytosol] -> 4-Aminobutanoate [cytosol] + ADP [cytosol] + H+ [cytosol] + Phosphate [cytosol] | several | - | k141_46_68 | -
L Alaninylglutamate  LalaLglu  transport via ABC system  periplasm | L-alanine-L-glutamate [periplasm] + ATP [cytosol] + H2O [cytosol] -> L-alanine-L-glutamate [cytosol] + ADP [cytosol] + H+ [cytosol] + Phosphate [cytosol] | several | - | (k141_33_102 and k141_33_61 and k141_48_40 and k141_74_146) or (k141_33_102 and k141_33_61 and k141_48_40 and k141_74_146 and k141_74_150) | -
Phenylacetaldehyde transport via ABC system  periplasm | ATP [cytosol] + H2O [cytosol] + Phenylacetaldehyde [periplasm] -> ADP [cytosol] + H+ [cytosol] + Phenylacetaldehyde [cytosol] + Phosphate [cytosol] | several | - | k141_17_16 | -
Phenyl ethylamine transport via ABC system  periplasm | ATP [cytosol] + H2O [cytosol] + Phenethylamine [periplasm] -> ADP [cytosol] + H+ [cytosol] + Phenethylamine [cytosol] + Phosphate [cytosol] | several | - | k141_17_16 | -
Urea transport via ABC system (periplasm) | ATP [cytosol] + H2O [cytosol] + Urea [periplasm] -> ADP [cytosol] + H+ [cytosol] + Phosphate [cytosol] + Urea [cytosol] | several | - | k141_21_93 and k141_21_95 and k141_21_96 | -

Genes: k141_46_68, k141_33_102, k141_33_61, k141_48_40, k141_74_146, k141_74_150, k141_17_16, k141_21_93, k141_21_95, k141_21_96

Subsystem: Transport, ABC system